Path2Models BMID000000141578: Pentose and glucuronate interconversions
Organism: Anaeromyxobacter dehalogenans (strain 2CP-C)
3 reactions and 11 genes.
The model assigns no subsystems; reactions are grouped by the KEGG pathway of their KEGG reaction, so a group may be only a fragment of its pathway. Arrows are two-way because the pipeline did not curate directions.

reaction | equation | compartment | EC | gene rule | PMID
D-Ribulose-5-phosphate 3-epimerase | D-xylulose 5-phosphate(2-) <=> D-ribulose 5-phosphate(2-) | intracellular | 5.1.3.1 | Adeh_3971 or MetaCyc_GI2Z_4029_MONOMER | -
UTP:alpha-D-glucose-1-phosphate uridylyltransferase | H(+) + diphosphate(3-) + UDP-D-glucose(2-) <=> H(+) + UTP (3-) + alpha-D-glucose 1-phosphate(2-) | intracellular | 2.7.7.9 | Adeh_3469 or MetaCyc_GI2Z_3519_MONOMER | -
UDP-glucose:NAD+ 6-oxidoreductase | H2O + UDP-D-glucose(2-) + 2 NAD(+) <=> 3 H(+) + 2 NADH(2-) + UDP-alpha-D-glucuronate(3-) | intracellular | 1.1.1.22 | Adeh_1057 or Adeh_4305 or MetaCyc_GI2Z_4336_MONOMER or MetaCyc_GI2Z_1066_MONOMER or MetaCyc_GI2Z_2505_MONOMER or MetaCyc_GI2Z_4350_MONOMER or MetaCyc_GI2Z_4363_MONOMER | -

Genes: Adeh_3971, MetaCyc_GI2Z_4029_MONOMER, Adeh_3469, MetaCyc_GI2Z_3519_MONOMER, Adeh_1057, Adeh_4305, MetaCyc_GI2Z_4336_MONOMER, MetaCyc_GI2Z_1066_MONOMER, MetaCyc_GI2Z_2505_MONOMER, MetaCyc_GI2Z_4350_MONOMER, MetaCyc_GI2Z_4363_MONOMER